AGORA2 Propionibacterium acidifaciens DSM 21887: Fructose and mannose metabolism
Organism: Propionibacterium acidifaciens DSM 21887
11 reactions and 13 genes.
Reactions are grouped by the subsystem they have in other AGORA2 strains.

reaction | equation | compartment | EC | gene rule | PMID
FBA2: D-Fructose 1-Phosphate D-Glyceraldehyde-3-Phosphate-Lyase | D-Fructose 1-phosphate <-> Dihydroxyacetone phosphate + D-Glyceraldehyde | cytoplasm | 4.1.2.13 | K336_RS0103040 or K336_RS0108020 or K336_RS0111640 | -
MAN1PT2: Mannose-1-Phosphate Guanylyltransferase (GDP) | GDP + H+ + D-Mannose 1-phosphate -> GDP-alpha-D-mannose(2-) + phosphate | cytoplasm | 2.7.7.22 | K336_RS0110345 | -
GMAND: GDP-D-Mannose Dehydratase | GDP-alpha-D-mannose(2-) -> GDP-4-dehydro-6-deoxy-alpha-D-mannose(2-) + H2O | cytoplasm | 4.2.1.47 | K336_RS0107165 | -
GFUCS: GDP-L-Fucose Synthase | GDP-4-dehydro-6-deoxy-alpha-D-mannose(2-) + H+ + NADPH -> GDP-L-fucose(2-) + NADP+ | cytoplasm | 1.1.1.271 | K336_RS15180 | -
MAN6PI: Mannose-6-Phosphate Isomerase | D-Mannose 6-phosphate <-> D-Fructose 6-phosphate | cytoplasm | 5.3.1.8 | K336_RS0112025 | -
SBTPD: sorbitol-6-phosphate dehydrogenase | NAD+ + D-Sorbitol 6-phosphate <-> D-Fructose 6-phosphate + H+ + NADH | cytoplasm | 1.1.1.140 | K336_RS0108060 | -
MANA4: Alpha-galactosidase (EC 3.2.1.22) | H2O + mannotriose (beta-1,4) <-> D-Galactose + Melibiose | cytoplasm | 3.2.1.22 | K336_RS14450 | -
RMI: L-rhamnose isomerase | L-Rhamnose <-> L-Rhamnulose | cytoplasm | 5.3.1.14 | K336_RS0108780 | -
RMK: rhamnulokinase | ATP + L-Rhamnulose -> ADP + H+ + L-Rhamnulose 1-phosphate | cytoplasm | 2.7.1.5 | K336_RS15510 | -
SBTD_D2: D-Sorbitol Dehydrogenase (D-Fructose Producing) | NAD+ + D-glucitol -> D-Fructose + H+ + NADH | cytoplasm | 1.1.1.14, 1.1.1.15 | K336_RS0109965 | -
HEX7: Hexokinase (D-Fructose:ATP) | ATP + D-Fructose -> ADP + D-Fructose 6-phosphate + H+ | cytoplasm | 2.7.1.1, 2.7.1.4 | K336_RS0106565 | -

Genes: K336_RS0103040, K336_RS0108020, K336_RS0111640, K336_RS15180, K336_RS0107165, K336_RS0106565, K336_RS0110345, K336_RS0112025, K336_RS14450, K336_RS0108780, K336_RS15510, K336_RS0109965, K336_RS0108060